One subsystem of 1825069.0 (lanl/friendlyNets), a genome-scale metabolic model of Streptococcus marmotae: 3 reactions and 2 genes.
The model file names no subsystems; reactions are grouped by the subsystem or pathway that their identifiers have in BiGG, VMH, KEGG or MetaCyc, so a group may be only a fragment of its pathway.

1. 2-Amino-4-hydroxy-6-(erythro-1,2,3-trihydroxypropyl) dihydropteridine triphosphate hydrolase, EC 3.5.4.16
   2,5-Diamino-6-(5'-triphosphoryl-3',4'-trihydroxy-2'-oxopentyl)- amino-4-oxopyrimidine → 7,8-Dihydroneopterin 3'-triphosphate + H2O  (cytosol)
   Genes: WP_067088876.1

2. 7,8-dihydropteroate:L-glutamate ligase (ADP-forming), EC 6.3.2.12, 6.3.2.17
   Dihydropteroate + ATP + L-Glutamate → ADP + Phosphate + H+ + Dihydrofolate  (cytosol)
   Genes: WP_067087442.1 and WP_067087442.1

3. Tetrahydrofolate:L-glutamate gamma-ligase (ADP-forming), EC 6.3.2.17
   ATP + L-Glutamate + Tetrahydrofolate → THF-L-glutamate + ADP + Phosphate + H+  (cytosol)
   Genes: WP_067087442.1

Subsystem: Folate biosynthesis